One subsystem of Model Exported from COBRA Toolbox (emilpaulitz/PCM), a genome-scale metabolic model of Arabidopsis thaliana: 11 reactions and 6 genes.

1. (1R,6R)-6-hydroxy-2-succinylcyclohexa-2,4-diene-1-carboxylate hydrolyase (2-succinylbenzoate-forming), EC 4.2.1.113
   (1R,6R)-6-Hydroxy-2-succinylcyclohexa-2,4-diene-1-carboxylate -> H2O, water + 2-Succinylbenzoate  (chloroplast)
   Genes: lcl_NC_003070.9_prot_NP_001322314.1_10447 or lcl_NC_003070.9_prot_NP_177055.2_10446
   Note: Imported from aragem model, gpr from Uniprot

2. 1,4-dihydroxy-2-naphthoyl-CoA hydrolase, EC 3.1.2.28
   H2O, water + 1,4-Dihydroxy-2-naphthoyl-CoA <-> CoA + 4 H+, proton + 1,4-Dihydroxy-2-naphthoate  (chloroplast)
   Genes: unknown gene

3. 2-succinyl-5-enolpyruvyl-6-hydroxy-3-cyclohexene-1-carboxylate synthase, EC 2.2.1.9
   alpha-Ketoglutarate, 2-Oxoglutarate + 2 H+, proton + Isochorismate -> CO2, carbon dioxide + 2-Succinyl-5-enolpyruvyl-6-hydroxy-3-cyclohexene-1-carboxylate  (chloroplast)
   Genes: lcl_NC_003070.9_prot_NP_001322314.1_10447 or lcl_NC_003070.9_prot_NP_177055.2_10446
   Note: Imported from aragem model, gpr from Uniprot

4. 2-succinyl-6-hydroxy-2,4-cyclohexadiene-1-carboxylate synthase, EC 4.2.99.20
   2-Succinyl-5-enolpyruvyl-6-hydroxy-3-cyclohexene-1-carboxylate -> Pyruvate + H+, proton + (1R,6R)-6-Hydroxy-2-succinylcyclohexa-2,4-diene-1-carboxylate  (chloroplast)
   Genes: lcl_NC_003070.9_prot_NP_001322314.1_10447 or lcl_NC_003070.9_prot_NP_177055.2_10446
   Note: Imported from aragem model, gpr from Uniprot

5. O-succinylbenzoate:CoA ligase (AMP-forming), EC 6.2.1.26
   Adenosine 5-triphosphate + CoA + 3 H+, proton + 2-Succinylbenzoate -> Diphosphate, Pyrophosphate + Adenosine 5-monophosphate + 2-Succinylbenzoyl-CoA  (chloroplast)
   Genes: lcl_NC_003070.9_prot_NP_001322320.1_5526 or lcl_NC_003070.9_prot_NP_001322321.1_5525 or lcl_NC_003070.9_prot_NP_001322322.1_5523 or lcl_NC_003070.9_prot_NP_174340.2_5524
   Note: Imported from aragem model, gpr from Uniprot

6. 4-(2-carboxyphenyl)-4-oxobutanoyl-CoA dehydratase (cyclizing), EC 4.1.3.36
   2-Succinylbenzoyl-CoA -> H2O, water + 1,4-Dihydroxy-2-naphthoyl-CoA  (chloroplast)
   Note: Evidence and GPR from Uniprot or BRENDA

7. dithiothreitol reductase; mechanism unknown; required forphylloquinone biosynthesis
   NADPH + H+, proton + Oxidized dithiothreitol -> NADP+ + Dithiothreitol  (chloroplast)

8. phylloquinone:oxidized-dithiothreitol oxidoreductase, EC 1.17.4.4
   Vitamin K1 epoxide + Dithiothreitol -> H2O, water + Phylloquinone + Oxidized dithiothreitol  (chloroplast)
   Genes: unknown gene

9. peptidyl-glutamate 4-carboxylase (2-methyl-3-phytyl-1,4-naphthoquinone-epoxidizing), EC 4.1.1.90
   O2, oxygen + CO2, carbon dioxide + Phylloquinol + Gla protein precursor -> H2O, water + Vitamin K1 epoxide + Gla protein  (chloroplast)
   Genes: unknown gene

10. recycling of Gla protein precursor; mechanism unknown; required for phylloquinone biosynthesis
   Gla protein -> CO2, carbon dioxide + Gla protein precursor  (chloroplast)

11. R12254
   1,4-Dihydroxy-2-naphthoate <-> 2-Carboxy-1,4-naphthoquinone  (chloroplast)
   Genes: unknown gene

Subsystem: Phylloquinone biosynthesis